One subsystem of AGORA2 Escherichia coli KTE97, a genome-scale metabolic model of Escherichia coli KTE97, version 2.01: 23 reactions and 43 genes.

1. aspartate kinase, irreversible
   L-aspartate + ATP -> 4-Phospho-L-aspartate + ADP  (cytosol)
   Genes: 1169370.3.4024.peg or 1169370.3.4114.peg or 1169370.3.4529.peg

2. aspartate-semialdehyde dehydrogenase, EC 1.2.1.11
   L-Aspartate 4-semialdehyde + Nicotinamide adenine dinucleotide phosphate + hydrogenphosphate <-> 4-Phospho-L-aspartate + proton + Nicotinamide adenine dinucleotide phosphate - reduced  (cytosol)
   Genes: 1169370.3.2296_2.peg or 1169370.3.3411_2.peg

3. Choline sulfate sulfohydrolase, EC 3.1.6.6
   Choline sulfate + Water -> Choline + proton + sulfate  (cytosol)
   Genes: WI1_RS04685

4. choline dehydrogenase, EC 1.1.1.-, 1.1.1.1
   Choline + Nicotinamide adenine dinucleotide -> betaine aldehyde + proton + Nicotinamide adenine dinucleotide - reduced  (cytosol)
   Genes: (WP_001532990.1 or WI1_RS21235) or (WP_000737369.1 or WI1_RS15900 or WI1_RS21165 or WI1_RS01365 or WI1_RS05255 or WP_000234746.1 or WI1_RS19550 or WI1_RS03670 or WP_001528388.1 or WI1_RS16815)

5. betaine-aldehyde dehydrogenase, EC 1.2.1.8
   betaine aldehyde + Water + Nicotinamide adenine dinucleotide -> glycine betaine + 2 proton + Nicotinamide adenine dinucleotide - reduced  (cytosol)
   Genes: WI1_RS21230

6. betaine-aldehyde dehydrogenase, EC 1.2.1.8
   betaine aldehyde + Water + Nicotinamide adenine dinucleotide phosphate -> glycine betaine + 2 proton + Nicotinamide adenine dinucleotide phosphate - reduced  (cytosol)
   Genes: WI1_RS21230

7. homoserine dehydrogenase (NADH), EC 1.1.1.3
   L-homoserine + Nicotinamide adenine dinucleotide <-> L-Aspartate 4-semialdehyde + proton + Nicotinamide adenine dinucleotide - reduced  (cytosol)
   Genes: 1169370.3.4024_1.peg or 1169370.3.4529_1.peg

8. homoserine dehydrogenase (NADPH), EC 1.1.1.3
   L-homoserine + Nicotinamide adenine dinucleotide phosphate <-> L-Aspartate 4-semialdehyde + proton + Nicotinamide adenine dinucleotide phosphate - reduced  (cytosol)
   Genes: 1169370.3.4024.peg or 1169370.3.4529.peg

9. homoserine kinase, EC 2.7.1.39
   ATP + L-homoserine -> ADP + proton + O-phosphonato-L-homoserine(2-)  (cytosol)
   Genes: 1169370.3.4530_6.peg

10. Threonine Synthase, EC 4.2.3.1
   Water + O-phosphonato-L-homoserine(2-) -> hydrogenphosphate + L-threonine  (cytosol)
   Genes: 1169370.3.4531.peg

11. Threonine aldolase
   L-threonine -> Acetaldehyde + Glycine  (cytosol)
   Genes: 1169370.3.766.peg

12. glycine-cleavage complex, EC 1.4.4.2
   Glycine + proton + Lipoylprotein -> S-Aminomethyldihydrolipoylprotein + Carbon dioxide  (cytosol)
   Genes: WI1_RS08920

13. glycine cleavage complex, EC 2.1.2.10
   S-Aminomethyldihydrolipoylprotein + 5,6,7,8-Tetrahydrofolate -> Dihydrolipolprotein + 5,10-Methylenetetrahydrofolate + Ammonium  (cytosol)
   Genes: (WI1_RS08915 and WI1_RS08910) or (WI1_RS10710 or WP_001028626.1)

14. glycine-cleavage complex, EC 1.8.1.4
   Dihydrolipolprotein + Nicotinamide adenine dinucleotide -> proton + Lipoylprotein + Nicotinamide adenine dinucleotide - reduced  (cytosol)
   Genes: WI1_RS22050 or (WI1_RS08915 and WI1_RS08920) or (unknown gene and WI1_RS08915 and unknown gene)

15. Glycine Hydroxymethyltransferase, Reversible, EC 2.1.2.1
   L-serine + 5,6,7,8-Tetrahydrofolate <-> Glycine + Water + 5,10-Methylenetetrahydrofolate  (cytosol)
   Genes: 1169370.3.2491.peg

16. glycine C-acetyltransferase, EC 2.3.1.29
   Acetyl-CoA + Glycine <-> L-2-amino-3-oxobutanoic acid + Coenzyme A  (cytosol)
   Genes: 1169370.3.2922_5.peg or 1169370.3.3630_4.peg

17. L-threonine dehydrogenase, EC 1.1.1.103
   Nicotinamide adenine dinucleotide + L-threonine -> L-2-amino-3-oxobutanoic acid + proton + Nicotinamide adenine dinucleotide - reduced  (cytosol)
   Genes: 1169370.3.3629.peg

18. L-Threonine Deaminase, EC 4.3.1.19
   L-threonine -> 2-Oxobutanoate + Ammonium  (cytosol)
   Genes: 1169370.3.3074_2.peg or 1169370.3.3792_3.peg

19. O-carbamoyl-L-serine ammonia-lyase (decarboxylating; pyruvate-forming)
   Water + proton + O-Carbamoyl-L-serine <-> Carbon dioxide + 2 Ammonium + Pyruvate  (cytosol)
   Genes: WP_000626404.1

20. 3-Phospho-D-glycerateNAD+ 2-oxidoreductase, EC 1.1.1.95
   3-Phospho-D-glycerate + Nicotinamide adenine dinucleotide <-> 3-phosphonatooxypyruvate(3-) + proton + Nicotinamide adenine dinucleotide - reduced  (cytosol)
   Genes: 1169370.3.2741.peg

21. Phosphoserine Transaminase, EC 2.6.1.52
   3-phosphonatooxypyruvate(3-) + L-glutamate -> 2-Oxoglutarate + O-Phospho-L-serine  (cytosol)
   Genes: 1169370.3.803_2.peg

22. Phosphoserine Phosphatase (L-Serine), EC 3.1.3.3
   Water + O-Phospho-L-serine -> hydrogenphosphate + L-serine  (cytosol)
   Genes: 1169370.3.2500_6.peg or 1169370.3.4510_4.peg

23. d_Serine deaminase, EC 4.3.1.18
   D-serine -> Ammonium + Pyruvate  (cytosol)
   Genes: WP_001533507.1 or WI1_RS11265

Subsystem: Glycine, serine, alanine, and threonine metabolism